Histidine metabolism in Lactobacillus delbrueckii subsp. bulgaricus
Subsystem of Lactobacillus delbrueckii subsp. bulgaricus strain DSM 20080 (Tjmoutinho/Lactobacillus), a genome-scale metabolic model of Lactobacillus delbrueckii subsp. bulgaricus. It holds 6 reactions and 7 genes.
The model file names no subsystems; reactions are grouped by the subsystem or pathway that their identifiers have in BiGG, VMH, KEGG or MetaCyc, so a group may be only a fragment of its pathway.

- H2O + Anserine <=> beta-Alanine + 1-Methylhistidine in the cytosol. beta-Alanyl-N(pai)-methyl-L-histidine hydrolase (EC 3.4.13.20, 3.4.13.5), encoded by 1585_._24_._peg_._1515 or 1585_._24_._peg_._1616.
- H2O + N-Formyl-L-aspartate <=> L-Aspartate + Formate in the cytosol. N-Formyl-L-aspartate amidohydrolase (EC 3.5.1.15, 3.5.1.8), encoded by 1585_._24_._peg_._293.
- L-Glutamate + Formamide => H2O + N-Formimino-L-glutamate in the cytosol. N-Formimino-L-glutamate formiminohydrolase (EC 3.5.3.8), encoded by 1585_._24_._peg_._1369.
- L-Glutamate + 5-Formiminotetrahydrofolate <=> Tetrahydrofolate + N-Formimino-L-glutamate in the cytosol. 5-Formiminotetrahydrofolate:L-glutamate N-formiminotransferase (EC 2.1.2.5), encoded by 1585_._24_._peg_._1344.
- H+ + L-Histidine <=> CO2 + Histamine in the cytosol. L-histidine carboxy-lyase (histamine-forming) (EC 4.1.1.22, 4.1.1.28), encoded by 1585_._24_._peg_._466.
- D-erythro-imidazol-glycerol-phosphate => H2O + imidazole acetol-phosphate in the cytosol. D-erythro-1-(Imidazol-4-yl)glycerol 3-phosphate hydro-lyase (EC 4.2.1.19), encoded by 1585_._24_._peg_._1264.